One subsystem of KBase model GCF_000012305.1, a genome-scale metabolic model of Psychrobacter arcticus 273-4: 10 reactions.
The model file names no subsystems; reactions are grouped by the subsystem or pathway that their identifiers have in BiGG, VMH, KEGG or MetaCyc, so a group may be only a fragment of its pathway.

reaction | equation | compartment | EC | gene rule | PMID
LPS heptose kinase I (LPS core synthesis) | ATP + heptosyl-heptosyl-kdo2-lipidA → ADP + 4 H+ + phospho-heptosyl-heptosyl-kdo2-lipidA | cytosol | - | - | -
heptosyltransferase III (LPS core synthesis) | ADP-L-glycero-D-manno-heptose + phospho-heptosyl-heptosyl-kdo2-lipidA → ADP + heptosyl-phospho-heptosyl-heptosyl-kdo2-lipidA | cytosol | - | - | -
LPS heptose kinase II (LPS core synthesis) | ATP + heptosyl-phospho-heptosyl-heptosyl-kdo2-lipidA → ADP + H+ + phospho-heptosyl-phospho-heptosyl-heptosyl-kdo2-lipidA | cytosol | - | - | -
3-deoxy-D-manno-octulosonic acid transferase III (LPS core biosynthesis) | CMP-KDO + phospho-heptosyl-phospho-heptosyl-heptosyl-kdo2-lipidA → CMP + H+ + kdo-phospho-heptosyl-phospho-heptosyl-heptosyl-kdo2-lipidA | cytosol | - | - | -
rhamnosyltransferase I (LPS core biosynthesis) | 4 H+ + dTDP-rhamnose + kdo-phospho-heptosyl-phospho-heptosyl-heptosyl-kdo2-lipidA → dTDP + inner core oligosaccharide lipid A | cytosol | - | - | -
glucosyltransferase I (LPS core synthesis) | UDP-glucose + inner core oligosaccharide lipid A → UDP + 4 H+ + glucosyl-inner core oligosaccharide lipid A | cytosol | - | - | -
galactosyltransferase I (LPS core synthesis) | UDP-glucose + glucosyl-inner core oligosaccharide lipid A → UDP + galactosyl-glucosyl-inner core oligosaccharide lipid A | cytosol | - | - | -
glucosyltransferase II (LPS core synthesis) | UDP-glucose + galactosyl-glucosyl-inner core oligosaccharide lipid A → UDP + glucosyl-galactosyl-glucosyl-inner core oligosaccharide lipid A | cytosol | - | - | -
glucosyltransferase III (LPS core synthesis) | UDP-glucose + glucosyl-galactosyl-glucosyl-inner core oligosaccharide lipid A → UDP + glucosyl-glucosyl-galactosyl-glucosyl-inner core oligosaccharide lipid A | cytosol | - | - | -
heptosyltransferase IV (LPS core synthesis) | ADP-L-glycero-D-manno-heptose + glucosyl-glucosyl-galactosyl-glucosyl-inner core oligosaccharide lipid A → ADP + core oligosaccharide lipid A | cytosol | - | - | -

Subsystem: Lipopolysaccharide Biosynthesis / Recycling